One subsystem of AGORA 1.03 Kluyvera ascorbata ATCC 33433, a genome-scale metabolic model of Kluyvera ascorbata ATCC 33433: 33 reactions and 23 genes.

- ATP + Cobinamide + H+ <=> Adenosyl cobinamide + triphosphate(5-) in the cytosol. Cobinamide adenyltransferase (EC 2.5.1.17), encoded by g.241367.CDS.1877.
- Adenosyl cobinamide + ATP => Adenosyl cobinamide phosphate + ADP + H+ in the cytosol. Adenosyl cobinamide kinase (EC 2.7.1.156), encoded by g.241367.CDS.2889 or g.241367.CDS.3443.
- Adenosyl cobinamide phosphate + GTP + H+ => Adenosine-GDP-cobinamide + Diphosphate in the cytosol. Adenosyl cobinamide phosphate guanyltransferase (EC 2.7.7.62), encoded by g.241367.CDS.2889.
- Adenosine-GDP-cobinamide + N1-(alpha-D-ribosyl)-5,6-dimethylbenzimidazole => Adenosylcobalamin + GMP + H+ in the cytosol. Adenosylcobalamin 5-phosphate synthase (EC 2.7.8.26), encoded by g.241367.CDS.2761.
- Adenosyl cobinamide + GTP => Adenosyl cobinamide phosphate + GDP + H+ in the cytosol. Adenosyl cobinamide kinase (GTP), encoded by g.241367.CDS.2889 or g.241367.CDS.3443.
- 2 S-Adenosyl-L-methionine + Coproporphyrinogen III => 2 CO2 + 2 5-Deoxyadenosine + 2 L-methionine + Protoporphyrinogen IX in the cytosol. Oxygen Independent coproporphyrinogen-III oxidase (EC 1.3.98.3, 1.3.99.22), encoded by g.241367.CDS.47.
- 3 Fumarate + Protoporphyrinogen IX => Protoporphyrin + 3 Succinate in the cytosol. protoporphyrinogen oxidase (anaerobic) (EC 1.3.3.4), encoded by g.241367.CDS.2769.
- ATP + Cob(I)yrinate a,c diamide + H+ => Adenosyl cobyrinate diamide + triphosphate(5-) in the cytosol. cob(I)yrinic acid a,c-diamide adenosyltransferase (EC 2.5.1.17), encoded by g.241367.CDS.1877.
- Adenosyl cobyrinate diamide + 4 ATP + 4 L-glutamine + 4 H2O => adenosyl-cobyric acid + 4 ADP + 4 L-glutamate(1-) + 4 H+ + 4 phosphate in the cytosol. adenosylcobyric acid synthase (glutamine-hydrolysing) (EC 6.3.5.10), encoded by g.241367.CDS.3625.
- adenosyl-cobyric acid + 1-Aminopropan-2-ol + ATP => Adenosyl cobinamide + ADP + H+ + phosphate in the cytosol. adenosylcobinamide-phosphate synthase (EC 6.3.1.10), encoded by g.241367.CDS.3415.
- adenosyl-cobyric acid + D-1-Aminopropan-2-ol O-phosphate + ATP => Adenosyl cobinamide phosphate + ADP + H+ + phosphate in the cytosol. adenosylcobinamide-phosphate synthase (EC 6.3.1.10), encoded by g.241367.CDS.3415.
- S-Adenosyl-L-methionine + Precorrin 3B => S-Adenosyl-L-homocysteine + 3 H+ + Precorrin 4 in the cytosol. precorrin-3B C17-methyltransferase (EC 2.1.1.131), encoded by g.241367.CDS.3571.
- S-Adenosyl-L-methionine + Precorrin 1 <=> S-Adenosyl-L-homocysteine + dihydrosirohydrochlorin in the cytosol. S adenosyl L methionine precorrin 1 C methyltransferase, encoded by g.241367.CDS.2589.
- S-Adenosyl-L-methionine + Uroporphyrinogen III <=> S-Adenosyl-L-homocysteine + H+ + Precorrin 1 in the cytosol. S adenosyl L methionine uroporphyrinogen III C methyltransferase, encoded by g.241367.CDS.2589.
- S-Adenosyl-L-methionine + dihydrosirohydrochlorin => S-Adenosyl-L-homocysteine + H+ + Precorrin 3 A in the cytosol. precorrin-2 C20-methyltransferase (EC 2.1.1.130), encoded by g.241367.CDS.3778.
- S-Adenosyl-L-methionine + Precorrin 4 => S-Adenosyl-L-homocysteine + H+ + Precorrin 5 in the cytosol. precorrin-4 C11-methyltransferase (EC 2.1.1.133), encoded by g.241367.CDS.3680.
- H+ + NADPH + Precorrin 6A => NADP+ + Precorrin 6B in the cytosol. precorrin-6A reductase (EC 1.3.1.54), encoded by g.241367.CDS.3686.
- 2 S-Adenosyl-L-methionine + Precorrin 6B => 2 S-Adenosyl-L-homocysteine + CO2 + 2 H+ + Precorrin 8 in the cytosol. precorrin-6Y C5,15-methyltransferase (decarboxylating) (EC 2.1.1.132), encoded by g.241367.CDS.3521 or g.241367.CDS.3645.
- H+ + Precorrin 8 => Hydrogenobyrinate in the cytosol. precorrin-8X methylmutase (EC 5.4.99.61), encoded by g.241367.CDS.3884 or g.241367.CDS.1453.
- 2 ATP + 2 L-glutamine + H2O + Hydrogenobyrinate => 2 ADP + 2 L-glutamate(1-) + H+ + Hydrogenobyrinate a,c diamide + Diphosphate in the cytosol. Hydrogenobyrinate  <=> Hydrogenobyrinate a,c diamide, encoded by g.241367.CDS.3010.
- N1-(5-Phospho-alpha-D-ribosyl)-5,6-dimethylbenzimidazole + H2O => phosphate + N1-(alpha-D-ribosyl)-5,6-dimethylbenzimidazole in the cytosol. alpha-ribazole 5-phosphate phosphatase (EC 3.1.3.73), encoded by g.241367.CDS.2872.
- Co2+ + sirohydrochlorin => cobalt-precorrin 2 + H+ in the cytosol. sirohydrochlorin cobaltochelatase, irreversible, encoded by g.241367.CDS.3147.
- S-Adenosyl-L-methionine + cobalt-precorrin 2 => S-Adenosyl-L-homocysteine + cobalt-precorrin 3 + H+ in the cytosol. precorrin-2 C20-methyltransferase (EC 2.1.1.151), encoded by g.241367.CDS.3778.
- S-Adenosyl-L-methionine + cobalt-precorrin 3 => S-Adenosyl-L-homocysteine + cobalt-precorrin 4 in the cytosol. precorrin-3B C17-methyltransferase (EC 2.1.1.131), encoded by g.241367.CDS.3571.
- S-Adenosyl-L-methionine + cobalt-precorrin 4 => S-Adenosyl-L-homocysteine + cobalt-precorrin 5 + H+ in the cytosol. precorrin-4 C11-methyltransferase (EC 2.1.1.133), encoded by g.241367.CDS.3680.
- cobalt-precorrin 5 + H2O => acetaldehyde + Cobalt-precorrin-5b + H+ in the cytosol. Precorrin-5 C1-methyltransferase, step 1, encoded by g.241367.CDS.3544.
- S-Adenosyl-L-methionine + Cobalt-precorrin-5b => S-Adenosyl-L-homocysteine + cobalt-precorrin 6 in the cytosol. Precorrin-5 C1-methyltransferase, step 2, encoded by g.241367.CDS.3862.
- cobalt-precorrin 6 + H+ + NADPH => cobalt-dihydro-precorrin 6 + NADP+ in the cytosol. precorrin-6A reductase (EC 1.3.1.54), encoded by g.241367.CDS.3686.
- 2 S-Adenosyl-L-methionine + cobalt-dihydro-precorrin 6 => 2 S-Adenosyl-L-homocysteine + CO2 + cobalt-precorrin 8 + H+ in the cytosol. precorrin-6Y C5,15-methyltransferase (decarboxylating) (EC 2.1.1.132), encoded by g.241367.CDS.3521.
- cobalt-precorrin 8 <=> Cobyrinate in the cytosol. precorrin-8X methylmutase (EC 5.4.99.60), encoded by g.241367.CDS.3884 or g.241367.CDS.1453.
- 2 ATP + Cobyrinate + 2 L-glutamine + H2O => 2 ADP + Cob(II)yrinate a,c diamide + 2 L-glutamate(1-) + H+ + Diphosphate in the cytosol. Cob(II)yrinate a,c-diamide synthase (glutamine-hydrolysing), encoded by g.241367.CDS.3010.
- Fe2+ + sirohydrochlorin => 3 H+ + Siroheme in the cytosol. sirohydrochlorin ferrochelatase (EC 4.99.1.4), encoded by g.241367.CDS.2589.
- H+ + L-Threonine O-3-phosphate => D-1-Aminopropan-2-ol O-phosphate + CO2 in the cytosol. threonine-phosphate decarboxylase, encoded by g.241367.CDS.3273.

Subsystem: Vitamin B12 metabolism